Cardiolipin Biosynthesis CL(12:0/14:1(11Z)/16:1(9Z)/24:1(11Z)) (SMP0005667, PW006465)

Organism: Saccharomyces cerevisiae
Category: Metabolite Pathway / Metabolic

Description
The biosynthesis of cardiolipin (CL) begins in the endoplasmic reticulum. Glycerone phosphate interacts with an NADPH resulting in the release of NADP and glycerol 3-phosphate. Glycerol 3-phosphate reacts with glycerol-3-phosphate O-acyltransferase resulting in the release of 1-acyl-sn-glycerol 3-phosphate (lysophosphatidic acid or LysoPA). The resulting compound reacts with an acyl-CoA via lysophosphatidate acyltransferase, resulting in the release of a phosphatidic acid (PA or 1,2-diacyl-sn-glycerol 3-phosphate). Phosphatidic acid is transported to the mitochondrial outer membrane. Once in, it gets transported into the mitochondrial inner membrane. The phosphatidic acid reacts with cytidine triphosphate through a phosphatidate cytidyltransferase resulting in the release of a CDP-diacylglycerol (CDP-DG). The resulting compound reacts with a glycerol 3-phosphate through a CDP-diacylglycerol-glycerol-3-phosphate 3-phosphatidyltransferase resulting in the release of cytidine monophosphate and phosphatidylglycerophosphate (PGP). PGP reacts with phosphatidylglycerophosphatase GEP4 resulting in the release of phosphatidylglycerol (PG). PG reacts with a CDP-DG through a cardiolipin synthase resulting in the release of CL and cytidine monophosphate. Cardiolipin remodelling begins with the removal of an acyl chain to form 1-monolysocardiolipin (1-MLCL) via the lipase Cld1p. This is followed by the enzyme Taz1p transferring an acyl chain from a phospholipid (e.g. phosphatidylcholine) to reform cardiolipin.

Reactions and transport
1. Hydrogen Ion + Glycerone phosphate + NADPH => NADP + Glycerol 3-phosphate
2. (2E)-Hexadecenoyl-CoA + Glycerol 3-phosphate => Coenzyme A + 1-palmitoylglycerol 3-phosphate; enzyme: Glycerol-3-phosphate O-acyltransferase (GPT2, SCT1)
3. Palmityl-CoA + 1-palmitoylglycerol 3-phosphate => Coenzyme A + PA(12:0/14:1(11Z)); enzyme: oleoyl-CoA: lysophosphatidate acyltransferase (LOA1, ALE1, TGL4, SLC1, TGL5)
4. Transport: PA(12:0/14:1(11Z)) [Endoplasmic Reticulum] => PA(12:0/14:1(11Z)) [Mitochondrial Outer Membrane]; transporter: ERMES COMPLEX (MMM1, MDM12, MDM10, MDM34)
5. Transport: PA(12:0/14:1(11Z)) [Mitochondrial Outer Membrane] => PA(12:0/14:1(11Z)) [Inner Membrane]; transporter: Ups1/Mdm35p heterodimer (UPS1, MDM35)
6. PA(12:0/14:1(11Z)) + Cytidine triphosphate + Hydrogen Ion => CDP-DG(12:0/14:1(11Z)) + Pyrophosphate; enzyme: Phosphatidate cytidylyltransferase (CDS1, TAM41); EC 2.7.7.41
7. CDP-DG(12:0/14:1(11Z)) + Glycerol 3-phosphate => Cytidine monophosphate + PGP(16:0/16:0) + Hydrogen Ion; enzyme: CDP-diacylglycerol--glycerol-3-phosphate 3-phosphatidyltransferase (PGS1); EC 2.7.8.5
8. Water + PGP(16:0/16:0) => PG(16:0/16:0) + Phosphate; enzyme: Phosphatidylglycerophosphatase GEP4, mitochondrial (GEP4); EC 3.1.3.27
9. PG(16:0/16:0) + CDP-DG(16:1(9Z)/24:1(11Z)) => Cytidine monophosphate + CL(12:0/14:1(11Z)/16:1(9Z)/24:1(11Z)) + Hydrogen Ion; enzyme: Cardiolipin synthase (CMP-forming) (CRD1); EC 2.7.8.41
10. CL(12:0/14:1(11Z)/16:1(9Z)/24:1(11Z)) => CL(12:0/14:1(11Z)/16:1(9Z)/24:1(11Z)) (the change is not specified)
11. CL(12:0/14:1(11Z)/16:1(9Z)/24:1(11Z)) => 1-MLCL(0:0/16:0/16:0/16:0); enzyme: lipase Cldp1 (CENPK1137D_3078)
12. 1-MLCL(0:0/16:0/16:0/16:0) => 2-MLCL(16:0/16:0/16:0/0:0)
13. 2-MLCL(16:0/16:0/16:0/0:0) => 2-MLCL(16:0/16:0/16:0/0:0) (the change is not specified)
14. 2-MLCL(16:0/16:0/16:0/0:0) => CL(12:0/14:1(11Z)/16:1(9Z)/24:1(11Z)); enzyme: transacylase Taz1p (CENPK1137D_1833)

Proteins
Glycerol-3-phosphate O-acyltransferase 2 (GPT2, P36148); Glycerol-3-phosphate O-acyltransferase 1 (SCT1, P32784); acyl-CoA:lyso-phospholipid acyltransferase (ALE1, Q08548); Probable 1-acyl-sn-glycerol-3-phosphate acyltransferase (SLC1, P33333); Lipase 4 (TGL4, P36165); Lysophosphatidic acid:oleoyl-CoA acyltransferase 1 (LOA1, Q06508); Lipase 5 (TGL5, Q12043); CDP-diacylglycerol--glycerol-3-phosphate 3-phosphatidyltransferase (PGS1, P25578); Phosphatidate cytidylyltransferase, mitochondrial (TAM41, P53230); Phosphatidylglycerophosphatase GEP4, mitochondrial (GEP4, P38812); Protein UPS1, mitochondrial (UPS1, Q05776); Mitochondrial distribution and morphology protein 34 (MDM34, P53083); Phosphatidate cytidylyltransferase (CDS1, P38221); Mitochondrial distribution and morphology protein 35 (MDM35, O60200); Maintenance of mitochondrial morphology protein 1 (MMM1, P41800); Mitochondrial distribution and morphology protein 10 (MDM10, P18409); Mitochondrial distribution and morphology protein 12 (MDM12, Q92328); Cardiolipin synthase (CMP-forming) (CRD1, Q07560); lipase Cldp1 (CENPK1137D_3078, N1P9W4); transacylase Taz1p (CENPK1137D_1833, N1NWI7)

Metabolites
(2E)-Hexadecenoyl-CoA; 1-MLCL(0:0/16:0/16:0/16:0); 1-palmitoylglycerol 3-phosphate; 2-MLCL(16:0/16:0/16:0/0:0); CDP-DG(12:0/14:1(11Z)); CDP-DG(16:1(9Z)/24:1(11Z)); CL(12:0/14:1(11Z)/16:1(9Z)/24:1(11Z)); Coenzyme A; Cytidine monophosphate; Cytidine triphosphate; Glycerol 3-phosphate; Glycerone phosphate; Hydrogen Ion; NADP; NADPH; PA(12:0/14:1(11Z)); PG(16:0/16:0); PGP(16:0/16:0); Palmityl-CoA; Phosphate; Pyrophosphate; Water

References
PMID 8196651, PMID 7961476, PMID 15210723, PMID 7476212, PMID 8789261, PMID 9169874, PMID 11544256, PMID 8196765, PMID 24374639, PMID 7608137, PMID 1332308, PMID 8972579, PMID 8203164